AGORA2 Klebsiella quasipneumoniae 700603: Thiamine metabolism
Organism: Klebsiella quasipneumoniae 700603
15 reactions and 22 genes.
Reactions are grouped by the subsystem they have in other AGORA2 strains.

reaction | equation | compartment | EC | gene rule | PMID
4-amino-5-hydroxymethyl-2-methylpyrimidine synthetase | 5-amino-1-(5-phospho-D-ribosyl)imidazole + H2O -> 4-Amino-5-hydroxymethyl-2-methylpyrimidine + glycolaldehyde + 0.5 O2 + phosphate | cytoplasm | - | KP700603_RS01895 | -
hydroxymethylpyrimidine kinase (ATP) | 4-Amino-5-hydroxymethyl-2-methylpyrimidine + ATP -> 4-Amino-2-methyl-5-phosphomethylpyrimidine + ADP + H+ | cytoplasm | 2.7.1.49 | KP700603_RS24590 | -
phosphomethylpyrimidine kinase | 4-Amino-2-methyl-5-phosphomethylpyrimidine + ATP -> 2-Methyl-4-amino-5-hydroxymethylpyrimidine diphosphate + ADP | cytoplasm | 2.7.4.7 | 1276653.3.269_18.peg | -
thiamine-phosphate diphosphorylase | 2-Methyl-4-amino-5-hydroxymethylpyrimidine diphosphate + 4-Methyl-5-(2-phosphoethyl)-thiazole + H+ -> Diphosphate + Thiamin monophosphate | cytoplasm | 2.5.1.3 | KP700603_RS01890 | -
Thiamin Phosphatase | H2O + Thiamin monophosphate -> phosphate + Thiamin | cytoplasm | 3.1.3.1, 3.1.3.100, 3.1.3.2 | WP_004203436.1 | -
thiamine kinase | ATP + Thiamin -> ADP + H+ + Thiamin monophosphate | cytoplasm | 2.7.1.89 | KP700603_RS11670 or WP_004204574.1 or WP_004206537.1 | -
thiamine-phosphate kinase | ATP + Thiamin monophosphate -> ADP + Thiamine diphosphate | cytoplasm | 2.7.4.16 | KP700603_RS10565 or WP_004204831.1 | -
Thiamine-phosphate diphosphorylase | 2-Methyl-4-amino-5-hydroxymethylpyrimidine diphosphate + 4-Methyl-5-[2-(phosphonooxy)ethyl]-1,3-thiazole-2-carboxylate + 2 H+ <-> CO2 + Diphosphate + Thiamin monophosphate | cytoplasm | - | 1276653.3.4864_5.peg | -
thiaminase | H2O + Thiamin -> 4-Amino-5-hydroxymethyl-2-methylpyrimidine + 4-Methyl-5-(2-hydroxyethyl)-thiazole + H+ | cytoplasm | 3.5.99.2 | WP_002894749.1 or KP700603_RS20315 | -
hydroxyethylthiazole kinase | 4-Methyl-5-(2-hydroxyethyl)-thiazole + ATP -> 4-Methyl-5-(2-phosphoethyl)-thiazole + ADP + H+ | cytoplasm | 2.7.1.50 | KP700603_RS24585 or WP_004201581.1 | -
4-amino-2-methyl-5-phosphomethylpyrimidine synthetase | 5-amino-1-(5-phospho-D-ribosyl)imidazole + H2O + NAD+ -> 4-Amino-2-methyl-5-phosphomethylpyrimidine + 2 Formate + 3 H+ + NADH | cytoplasm | - | - | -
4-amino-2-methyl-5-phosphomethylpyrimidine synthetase | 5-amino-1-(5-phospho-D-ribosyl)imidazole + S-Adenosyl-L-methionine -> 4-Amino-2-methyl-5-phosphomethylpyrimidine + carbon monoxide + 5-Deoxyadenosine + Formate + 2 H+ + L-methionine | cytoplasm | - | 1276653.3.4863_16.peg | -
tRNA uracil 4-sulfurtransferase | Adenylyl-[ThiS protein] + S-sulfanylcysteine-[IscS protein] + NADPH <-> AMP + HS-[IscS protein] + NADP+ + Thiocarboxy-[ThiS protein] | cytoplasm | - | 1276653.3.3111_21.peg | -
Thiazole synthase | 1-deoxy-D-xylulose 5-phosphate + Iminoglycine + Thiocarboxy-[ThiS protein] <-> 2-[(2R,5Z)-2-Carboxy-4-methylthiazol-5(2H)-ylidene]ethyl phosphate + 2 H2O + H+ + [ThiS protein] | cytoplasm | - | 1276653.3.4867.peg | -
thiazole phosphate synthesis | ATP + L-cysteine + 1-deoxy-D-xylulose 5-phosphate + L-tyrosine -> 4-Hydroxy-benzyl alcohol + 4-Methyl-5-(2-phosphoethyl)-thiazole + L-alanine + AMP + CO2 + H2O + H+ + Diphosphate | cytoplasm | - | unknown gene and KP700603_RS01885 and (KP700603_RS01880 or WP_004206750.1) and unknown gene and KP700603_RS01875 and unknown gene | -